Phenylalanine metabolism in Staphylococcus aureus M0719
Subsystem of AGORA2 Staphylococcus aureus M0719, a genome-scale metabolic model of Staphylococcus aureus M0719, version 2.01. It holds 11 reactions and 11 genes.

- D-Erythrose 4-phosphate + H2O + Phosphoenolpyruvate -> 2-Dehydro-3-deoxy-D-arabino-heptonate 7-phosphate + phosphate in the cytosol. 3-deoxy-D-arabino-heptulosonate 7-phosphate synthetase (EC 4.1.2.15), encoded by unknown gene and U3A_RS16330 and unknown gene.
- 2-Dehydro-3-deoxy-D-arabino-heptonate 7-phosphate -> 3-Dehydroquinate + phosphate in the cytosol. 3-dehydroquinate synthase (EC 4.2.3.4), encoded by U3A_RS14790.
- 3-Dehydroquinate -> 3-Dehydroshikimate + H2O in the cytosol. 3-dehydroquinate dehydratase, irreversible (EC 4.2.1.10), encoded by U3A_RS11350.
- 3-Dehydroshikimate + H+ + NADPH <-> NADP+ + Shikimate in the cytosol. shikimate dehydrogenase (EC 1.1.1.25), encoded by U3A_RS15680.
- ATP + Shikimate -> ADP + H+ + Shikimate 5-phosphate in the cytosol. shikimate kinase (EC 2.7.1.71), encoded by 1158694.3.2234_1.peg.
- Phosphoenolpyruvate + Shikimate 5-phosphate <-> 5-O-(1-Carboxyvinyl)-3-phosphoshikimate + phosphate in the cytosol. 3-phosphoshikimate 1-carboxyvinyltransferase (EC 2.5.1.19), encoded by 1158694.3.2110_6.peg.
- 5-O-(1-Carboxyvinyl)-3-phosphoshikimate -> chorismate + phosphate in the cytosol. chorismate synthase (EC 4.2.3.5), encoded by 1158694.3.2112.peg.
- chorismate -> Prephenate in the cytosol. chorismate mutase (EC 5.4.99.5), encoded by 1158694.3.2424_10.peg.
- L-Arogenate + Oxaloacetate <-> L-aspartate + Prephenate in the cytosol. L-arogenate:2-oxoglutarate aminotransferase (EC 2.6.1.57), encoded by 1158694.3.1333_17.peg or 1158694.3.2648_21.peg.
- H+ + Prephenate -> CO2 + H2O + keto-phenylpyruvate in the cytosol. prephenate dehydratase (EC 4.2.1.51), encoded by 1158694.3.2598_13.peg.
- 2-Oxoglutarate + L-phenylalanine <-> L-glutamate + keto-phenylpyruvate in the cytosol. Phenylalanine Transaminase (EC 2.6.1.1, 2.6.1.42, 2.6.1.5, 2.6.1.57, 2.6.1.58, 2.6.1.9), encoded by 1158694.3.1333_17.peg or 1158694.3.2648_21.peg.